Pathway: Glycerophospholipid metabolism - Caulobacter sp. NIBR1757
KEGG pathway caub00564
Organism: Caulobacter sp. NIBR1757 (Prokaryotes > Bacteria > Alphaproteobacteria > Caulobacter)
The steps and any description are KEGG's general ones. This genome's genes are matched to them by orthology.
Only part of this genome's gene assignments is listed here.
Class: Metabolism > Lipid metabolism

Reactions:
sn-Glycero-3-phosphocholine => sn-Glycerol 3-phosphate + Choline. sn-Glycero-3-phosphocholine + H2O <=> Choline + sn-Glycerol 3-phosphate (R01030, EC 3.1.4.46). Catalysed by glycerophosphoryl diester phosphodiesterase: glpQ_1 (AMEJIAPC_00448).
sn-Glycerol 3-phosphate <=> Glycerone phosphate. sn-Glycerol 3-phosphate + NAD+ <=> Glycerone phosphate + NADH + H+ (R00842, EC 1.1.1.94). Catalysed by glycerol-3-phosphate dehydrogenase (NAD(P)+): gpsA (AMEJIAPC_00182).
sn-Glycerol 3-phosphate <=> Glycerone phosphate. sn-Glycerol 3-phosphate + NADP+ <=> Glycerone phosphate + NADPH + H+ (R00844, EC 1.1.1.94). Catalysed by glycerol-3-phosphate dehydrogenase (NAD(P)+): gpsA.
sn-Glycerol 3-phosphate => 1-Acyl-sn-glycerol 3-phosphate. Acyl phosphate + sn-Glycerol 3-phosphate <=> 1-Acyl-sn-glycerol 3-phosphate + Orthophosphate (R12241, EC 2.3.1.275). Catalysed by acyl phosphate:glycerol-3-phosphate acyltransferase: plsY (AMEJIAPC_02165).
sn-Glycero-3-phosphoethanolamine => Ethanolamine + sn-Glycerol 3-phosphate. sn-Glycero-3-phosphoethanolamine + H2O <=> Ethanolamine + sn-Glycerol 3-phosphate (R01470, EC 3.1.4.46). Catalysed by glycerophosphoryl diester phosphodiesterase: glpQ_1.
2-Acyl-sn-glycero-3-phosphoethanolamine => Phosphatidylethanolamine. Acyl-[acyl-carrier protein] + 2-Acyl-sn-glycero-3-phosphoethanolamine <=> Acyl-carrier protein + Phosphatidylethanolamine (R04864, EC 2.3.1.40). Catalysed by acyl-[acyl-carrier-protein]-phospholipid O-acyltransferase / long-chain-fatty-acid--[acyl-carrier-protein] ligase: aas (AMEJIAPC_02509).
CDP-diacylglycerol => Phosphatidylglycerophosphate. CDP-diacylglycerol + sn-Glycerol 3-phosphate <=> CMP + Phosphatidylglycerophosphate (R01801, EC 2.7.8.5). Catalysed by CDP-diacylglycerol---glycerol-3-phosphate 3-phosphatidyltransferase: pgsA_1 (AMEJIAPC_03243), pgsA_2 (AMEJIAPC_03819).
